1897028.0 (lanl/friendlyNets): Histidine metabolism
Organism: Firmicutes bacterium CAG:129_59_24
6 reactions and 10 genes.
The model file names no subsystems; reactions are grouped by the subsystem or pathway that their identifiers have in BiGG, VMH, KEGG or MetaCyc, so a group may be only a fragment of its pathway.

1. L-histidine ammonia-lyase (urocanate-forming), EC 4.3.1.3
   L-Histidine => Urocanate + NH3  (cytosol)
   Genes: OLA27736.1 or OLA27350.1 or OLA27405.1 or OLA27741.1 or OLA27455.1

2. 4,5-Dihydro-4-oxo-5-imidazolepropanoate hydro-lyase, EC 4.2.1.49
   H+ + 4-Imidazolone-5-propanoate <=> H2O + Urocanate  (cytosol)
   Genes: OLA28085.1

3. L-Histidinol-phosphate phosphohydrolase, EC 3.1.3.15
   L-histidinol-phosphate + H2O => L-Histidinol + Phosphate  (cytosol)
   Genes: OLA27413.1

4. 4-imidazolone-5-propanoate amidohydrolase, EC 3.5.2.7
   4-Imidazolone-5-propanoate + H2O + H+ => N-Formimino-L-glutamate  (cytosol)
   Genes: OLA28084.1

5. 5-Formiminotetrahydrofolate:L-glutamate N-formiminotransferase, EC 2.1.2.5
   L-Glutamate + 5-Formiminotetrahydrofolate <=> Tetrahydrofolate + N-Formimino-L-glutamate  (cytosol)
   Genes: OLA28087.1 or OLA28087.1

6. N-Formimino-L-glutamate formiminohydrolase, EC 3.5.3.8
   Formamide + L-Glutamate => H2O + N-Formimino-L-glutamate  (cytosol)
   Genes: OLA25904.1

Genes: OLA27736.1, OLA27350.1, OLA27405.1, OLA27741.1, OLA27455.1, OLA27413.1, OLA28084.1, OLA25904.1, OLA28085.1, OLA28087.1